One subsystem of 28449.59 (emmamglass/Bacterial_Pathogens_GENRE_Database), a genome-scale metabolic model of Neisseria subflava: 12 reactions and 12 genes.
The model file names no subsystems; reactions are grouped by the subsystem or pathway that their identifiers have in BiGG, VMH, KEGG or MetaCyc, so a group may be only a fragment of its pathway.
Gene identifiers with a prefix, such as nfv:FAH67_08810, appear to be sequence matches in KEGG and can belong to other species.

1. 1-Deoxy-D-xylulose-5-phosphate isomeroreductase, EC 1.1.1.267
   2-C-methyl-D-erythritol4-phosphate + NADP <-> 1-deoxy-D-xylulose5-phosphate + NADPH + H+  (cytosol)
   Genes: nfv:FAH67_08810

2. Cdp-Me Kinase, EC 2.7.1.148
   4--cytidine5-diphospho-2-C-methyl-D-erythritol + ATP <-> 2-phospho-4--cytidine5-diphospho-2-C-methyl-D-erythritol + ADP + H+  (cytosol)
   Genes: nfv:FAH67_03365

3. CAAX protease, EC 3.4.22.-, 3.4.24.84
   S-Farnesyl protein + H2O <-> Peptide + Protein C-terminal S-farnesyl-L-cysteine  (cytosol)
   Genes: hmar:HVMH_1666

4. (E)-4-hydroxy-3-methylbut-2-en-1-yl-diphosphate:oxidized ferredoxin, EC 1.17.7.1
   2-C-methyl-D-erythritol2-4-cyclodiphosphate + 2 H+ + 2 Reducedferredoxin <-> H2O + 1-Hydroxy-2-methyl-2-butenyl 4-diphosphate + 2 Oxidizedferredoxin  (cytosol)
   Genes: azz:DEW08_08080 or nfv:FAH67_04820

5. (E)-4-hydroxy-3-methylbut-2-en-1-yl diphosphate reductase, EC 1.17.1.2
   1-Hydroxy-2-methyl-2-butenyl 4-diphosphate + NADH + H+ -> DMAPP + H2O + NAD  (cytosol)
   Genes: sth:STH1670 or nfv:FAH67_07895

6. (2E,6E)-farnesyl diphosphate synthetase, EC 2.5.1.1
   Isopentenyldiphosphate + DMAPP -> PPi + H+ + Geranyldiphosphate  (cytosol)
   Genes: nfv:FAH67_09395

7. (2E,6E)-farnesyl diphosphate synthase, EC 2.5.1.10
   Geranyldiphosphate + Isopentenyldiphosphate -> Farnesyldiphosphate + PPi + H+  (cytosol)
   Genes: nfv:FAH67_09395

8. (2E,6E)-Farnesyl-Diphosphate:Isopentenyl-Diphosphate Farnesyltranstransferase (Adding 5 Isopentenyl Units), EC 2.5.1.90
   5 Isopentenyldiphosphate + Farnesyldiphosphate -> 5 PPi + 5 H+ + Farnesylfarnesylgeraniol  (cytosol)
   Genes: nsf:FAH66_06920

9. Isopentenylpyrophosphate Isomerase, EC 5.3.3.2
   Isopentenyldiphosphate <-> DMAPP  (cytosol)
   Genes: mrs:Murru_0019

10. (E)-4-hydroxy-3-methylbut-2-en-1-yl diphosphate reductase, EC 1.17.1.2
   NADPH + H+ + 1-Hydroxy-2-methyl-2-butenyl 4-diphosphate -> H2O + NADP + Isopentenyldiphosphate  (cytosol)
   Genes: sth:STH1670 or nfv:FAH67_07895

11. Di-Trans,Poly-Cis-Decaprenyl-Diphosphate:Isopentenyl-Diphosphate, EC 2.5.1.31
   7 Isopentenyldiphosphate + trans,trans,cis-Geranylgeranyl diphosphate -> Bactoprenyl diphosphate + 7 PPi + 7 H+  (cytosol)
   Genes: nsf:FAH66_09690

12. 2-C-methyl-D-erythritol 2,4-cyclodiphosphate synthase, EC 4.6.1.12
   CMP + 2-C-methyl-D-erythritol2-4-cyclodiphosphate -> 2-phospho-4--cytidine5-diphospho-2-C-methyl-D-erythritol  (cytosol)
   Genes: nfv:FAH67_04600

Subsystem: Terpenoid backbone biosynthesis